AGORA2 Mycobacterium abscessus M24: Methionine and cysteine metabolism
Organism: Mycobacterium abscessus M24
17 reactions and 20 genes.
Reactions are grouped by the subsystem they have in other AGORA2 strains.

1. Methyltransferase (5MTHCYST), EC 2.1.1.-
   5 Methyltetrahydropteroyltri L glutamate + S-Adenosyl-L-homocysteine + proton <-> S-Adenosyl-L-methionine + Tetrahydropteroyltri L glutamate  (cytoplasm)
   Genes: UUG_RS26290

2. Adenosylhomocysteinase (AHC), EC 3.3.1.1
   S-Adenosyl-L-homocysteine + Water <-> Adenosine + L-homocysteine  (cytoplasm)
   Genes: UUG_RS14605

3. O-Acetyl-L-homoserine acetate-lyase (AHSERL3), EC 2.5.1.49
   O-Acetyl-L-homoserine + Reduced thioredoxin + thiosulfate(2-) <-> Acetate + proton + L-homocysteine + Sulfite + Oxidized thioredoxin  (cytoplasm)
   Genes: UUG_RS24585 or UUG_RS15075

4. cysteine synthase (Thiosulfate) (CYSS3r), EC 2.5.1.47
   O-Acetyl-L-serine + Reduced thioredoxin + thiosulfate(2-) <-> Acetate + L-cysteine + proton + Sulfite + Oxidized thioredoxin  (cytoplasm)
   Genes: UUG_RS07070

5. Cysteine Desulfhydrase (CYSDS), EC 4.4.1.1
   L-cysteine + Water -> Hydrogen sulfide + Ammonium + Pyruvate  (cytoplasm)
   Genes: UUG_RS20585 or UUG_RS06710

6. O-acetylhomoserine (thiol)-lyase (AHSERL2), EC 2.5.1.49
   O-Acetyl-L-homoserine + Hydrogen sulfide -> Acetate + proton + L-homocysteine  (cytoplasm)
   Genes: 1162284.3.1934.peg or 1162284.3.351.peg

7. Cystathionine Beta-Synthase (CYSTS), EC 4.2.1.22
   L-homocysteine + L-serine -> L-cystathionine + Water  (cytoplasm)
   Genes: 1162284.3.3197_7.peg or 1162284.3.3644_8.peg or 1162284.3.3746_5.peg or 1162284.3.652_7.peg

8. Cystathionine G-Lyase (CYSTGL), EC 4.4.1.1
   L-cystathionine + Water -> 2-Oxobutanoate + L-cysteine + Ammonium  (cytoplasm)
   Genes: UUG_RS20585 or UUG_RS06710

9. Methionine Synthase (METS), EC 2.1.1.13
   5-Methyltetrahydrofolate + L-homocysteine -> proton + L-methionine + 5,6,7,8-Tetrahydrofolate  (cytoplasm)
   Genes: 1162284.3.2882.peg

10. Methionine Adenosyltransferase (METAT), EC 2.5.1.6
   ATP + Water + L-methionine -> S-Adenosyl-L-methionine + hydrogenphosphate + Diphosphate  (cytoplasm)
   Genes: UUG_RS16625

11. L-methionine-S-oxide reductase, reversible (METSOXR1r), EC 1.8.4.13, 1.8.4.14
   L-Methionine Sulfoxide + Reduced thioredoxin <-> Water + L-methionine + Oxidized thioredoxin  (cytoplasm)
   Genes: UUG_RS00375

12. 5 methyltetrahydropteroyltriglutamate homocysteine S methyltransferase (MTHPTGHM), EC 2.1.1.14
   5 Methyltetrahydropteroyltri L glutamate + L-homocysteine -> L-methionine + Tetrahydropteroyltri L glutamate  (cytoplasm)
   Genes: 1162284.3.1431_18.peg

13. cysteine synthase (CYSS), EC 2.5.1.47
   O-Acetyl-L-serine + Hydrogen sulfide -> Acetate + L-cysteine + proton  (cytoplasm)
   Genes: 1162284.3.3197_7.peg or 1162284.3.3644_8.peg or 1162284.3.3746_5.peg or 1162284.3.652_7.peg

14. O-succinylhomoserine lyase (H2S), irreversible (SHSL2), EC 4.2.99.9
   Hydrogen sulfide + O-Succinyl-L-homoserine -> proton + L-homocysteine + Succinate  (cytoplasm)
   Genes: UUG_RS15075 or UUG_RS24585

15. homoserine O-trans-acetylase (HSERTA), EC 2.3.1.31
   Acetyl-CoA + L-homoserine <-> O-Acetyl-L-homoserine + Coenzyme A  (cytoplasm)
   Genes: 1162284.3.350.peg

16. RE3009C
   Phosphoadenosine phosphosulfate + Reduced thioredoxin -> 2 proton + adenosine 3,5-bismonophosphate(4-) + Sulfite + Oxidized thioredoxin  (cytoplasm)
   Genes: UUG_RS09565 and UUG_RS09565

17. Serine acetyltransferase (EC 2.3.1.30) (SERATi)
   Acetyl-CoA + L-serine -> O-Acetyl-L-serine + Coenzyme A  (cytoplasm)
   Genes: 1162284.3.5322_4.peg

Genes: UUG_RS26290, UUG_RS14605, 1162284.3.1934.peg, 1162284.3.351.peg, UUG_RS24585, UUG_RS15075, UUG_RS20585, UUG_RS06710, 1162284.3.3197_7.peg, 1162284.3.3644_8.peg, 1162284.3.3746_5.peg, 1162284.3.652_7.peg, UUG_RS07070, 1162284.3.350.peg, UUG_RS16625, 1162284.3.2882.peg, UUG_RS00375, 1162284.3.1431_18.peg, UUG_RS09565, 1162284.3.5322_4.peg